MetaCyc:serotonin and melatonin biosynthesis II in an organism or community that the file does not name
Subsystem of Model Exported from COBRA Toolbox (emilpaulitz/PCM), a genome-scale metabolic model of an organism or community that the file does not name. It holds 7 reactions and 2 genes.

- L-Tryptophan [chloroplast] => Melatonin biosynthesis ex-/import constraint [chloroplast] + L-Tryptophan [cytosol]. transport of tryptophan, no gene assigned.
- Melatonin biosynthesis ex-/import constraint [chloroplast] + Serotonin [cytosol] => Serotonin [chloroplast]. transport of serotonin, no gene assigned.
- [FA0705] CoA 2:0 [Acetyl coenzyme A] + Serotonin => CoA + N-Acetylserotonin in the chloroplast. acetyl-CoA:aralkylamine N-acetyltransferase (EC 2.3.1.87), encoded by At1g32070 or At1g26220. Rhea 25217, 25218; KEGG R02911; MetaNetX MNXR146465. Imported from aragem model, gpr from Uniprot
- N-Acetylserotonin [chloroplast] => Melatonin precursor export pseudo metabolite [chloroplast] + N-Acetylserotonin [cytosol]. transport of N-Acetylserotonin, no gene assigned.
- Melatonin biosynthesis ex-/import constraint [chloroplast] + 5-Methoxytryptamine [cytosol] => 5-Methoxytryptamine [chloroplast]. transport of 5-methoxytryptamine, no gene assigned.
- [FA0705] CoA 2:0 [Acetyl coenzyme A] + 5-Methoxytryptamine => CoA + Melatonin in the chloroplast. SNAT reaction producing melatonin, encoded by At1g32070.
- Melatonin [chloroplast] => Melatonin precursor export pseudo metabolite [chloroplast] + Melatonin [cytosol]. transport of melatonin, no gene assigned.

Genes: At1g32070, At1g26220